Cardiolipin Biosynthesis CL(15:1(9Z)/15:1(9Z)/20:1(13Z)/22:1(11Z)) (PW012314)

Organism: Saccharomyces cerevisiae S288C
Source: YMDB

Reactions of these enzymes among the pathway's metabolites:
1. PA(15:1(9Z)/15:1(9Z)) + Hydrogen Ion + Cytidine triphosphate => Pyrophosphate + CDP-DG(15:1(9Z)/15:1(9Z)); enzyme: Phosphatidate cytidylyltransferase (CDS1), Phosphatidate cytidylyltransferase, mitochondrial (TAM41)
2. CDP-DG(15:1(9Z)/15:1(9Z)) + Glycerol 3-phosphate => PGP(15:1(9Z)/15:1(9Z)) + Hydrogen Ion + Cytidine monophosphate; enzyme: CDP-diacylglycerol--glycerol-3-phosphate 3-phosphatidyltransferase (PGS1)
3. PGP(15:1(9Z)/15:1(9Z)) + Water => Phosphate + PG(15:1(9Z)/15:1(9Z)); enzyme: Phosphatidylglycerophosphatase GEP4, mitochondrial (GEP4)
4. PG(15:1(9Z)/15:1(9Z)) + CDP-DG(16:0/16:0) => Cytidine monophosphate + Hydrogen Ion + CL(15:1(9Z)/15:1(9Z)/20:1(13Z)/22:1(11Z)); enzyme: Cardiolipin synthase (CRD1)
5. CL(15:1(9Z)/15:1(9Z)/20:1(13Z)/22:1(11Z)) => 1-MLCL(0:0/16:0/16:0/16:0); enzyme: Cld1p (N1P9W4)
6. 2-MLCL(16:0/16:0/16:0/0:0) => CL(15:1(9Z)/15:1(9Z)/20:1(13Z)/22:1(11Z)); enzyme: Taz1p (N1NWI7)

Proteins:
Probable 1-acyl-sn-glycerol-3-phosphate acyltransferase (SLC1, YDL052C, P33333); Glycerol-3-phosphate O-acyltransferase 1 (GPT1, YBL011W, P32784); Glycerol-3-phosphate O-acyltransferase 2 (GPT2, YKR067W, P36148); Lysophospholipid acyltransferase (ALE1, YOR175C, Q08548); CDP-diacylglycerol--glycerol-3-phosphate 3-phosphatidyltransferase (PGS1, YCL004W, P25578); Phosphatidate cytidylyltransferase (CDS1, YBR029C, P38221); Cardiolipin synthase (CRD1, YDL142C, Q07560); Lipase 5 (TGL5, YOR081C, Q12043); Lipase 4 (TGL4, YKR089C, P36165); Phosphatidylglycerophosphatase GEP4, mitochondrial (GEP4, YHR100C, P38812); Taz1p (N1NWI7); Cld1p (N1P9W4); Mitochondrial distribution and morphology protein 35 (MDM35, YKL053C-A, O60200); Mitochondrial distribution and morphology protein 10 (MDM10, YAL010C, P18409); Maintenance of mitochondrial morphology protein 1 (MMM1, YLL006W, P41800); Mitochondrial distribution and morphology protein 34 (MDM34, YGL219C, P53083); Phosphatidate cytidylyltransferase, mitochondrial (TAM41, YGR046W, P53230); Protein UPS1, mitochondrial (UPS1, YLR193C, Q05776); Lysophosphatidic acid:oleoyl-CoA acyltransferase 1 (LOA1, YPR139C, Q06508); Mitochondrial distribution and morphology protein 12 (MDM12, YOL009C, Q92328)

Metabolites:
Coenzyme A; Glycerol 3-phosphate; Pyrophosphate; LPA(16:0/0:0); Cytidine triphosphate; Palmityl-CoA; Dihydroxyacetone phosphate; Cytidine monophosphate; NADPH; NADP; hexadec-2-enoyl-CoA; palmitoyl-CoA; hydron; water; phosphate; PA(16:0/16:1(9Z)); CL(15:1(9Z)/15:1(9Z)/20:1(13Z)/22:1(11Z)); 1-MLCL(0:0/16:0/16:0/16:0); 2-MLCL(16:0/16:0/16:0/0:0); CDP-DG(15:1(9Z)/15:1(9Z)); CDP-DG(16:0/16:0); PA(15:1(9Z)/15:1(9Z)); PGP(15:1(9Z)/15:1(9Z)); PG(15:1(9Z)/15:1(9Z)); Glycerone phosphate